One subsystem of AGORA2 Streptococcus agalactiae GB00226, a genome-scale metabolic model of Streptococcus agalactiae GB00226, version 2.01: 5 reactions and 10 genes.

reaction | equation | compartment | EC | gene rule | PMID
acetolactate decarboxylase | (S)-2-Acetolactate + H+ → (R)-Acetoin + CO2 | cytosol | 4.1.1.5 | WP_000005482.1 or SAG0318_RS120125 | -
acetoin dehydrogenase complex | (R)-Acetoin + CoA + NAD+ ⇌ Acetaldehyde + Acetyl-CoA + H+ + NADH | cytosol | 2.3.1.190 | SAG0318_RS115855 and SAG0318_RS115860 and SAG0318_RS115865 and SAG0318_RS115870 | -
R R butanediol dehydrogenase | R R 2 3 Butanediol + NAD+ ⇌ (R)-Acetoin + H+ + NADH | cytosol | 1.1.1.4 | SAG0318_RS112980 | -
acetoacetyl-CoA reductase reversible | Acetoacetyl-CoA + H+ + NADPH → (S)-3-hydroxybutanoyl-CoA(4-) + NADP+ | cytosol | - | (SAG0318_RS114240 or WP_000153115.1) or (SAG0318_RS114240 or WP_000153115.1) | -
succinate-semialdehyde dehydrogenase (NAD), reversible | H2O + NAD+ + Succinic semialdehyde ⇌ 2 H+ + NADH + Succinate | cytosol | 1.2.1.16, 1.2.1.24 | SAG0318_RS117475 | -

Subsystem: Butanoate metabolism